One subsystem of Path2Models BMID000000141205, a genome-scale metabolic model of Sulfolobus islandicus (strain L.S.2.15 / Lassen #1): 2 reactions and 3 genes.
The model assigns no subsystems; reactions are grouped by the KEGG pathway of their KEGG reaction, so a group may be only a fragment of its pathway. Arrows are two-way because the pipeline did not curate directions.

- H(+) + an L-amino acid + leukotriene C4 <-> 5-L-glutamyl amino acid + leukotriene D4 in the intracellular. (5-Glutamyl)-peptide:amino-acid 5-glutamyltransferase (EC 2.3.2.2), encoded by LS215_RS11525 or MetaCyc_GHOW_2400_MONOMER. KEGG R03867.
- H2O + leukotriene D4 <-> leukotriene E4(1-) + glycine in the intracellular. R05055 (EC 2.3.2.-, 2.3.2.2, 3.4.13.19, 3.4.14.6), encoded by MetaCyc_GHOW_887_MONOMER. KEGG R05055.

Genes: LS215_RS11525, MetaCyc_GHOW_2400_MONOMER, MetaCyc_GHOW_887_MONOMER

Subsystem: Arachidonic acid metabolism